Cardiolipin Biosynthesis CL(13:0/13:0/13:0/i-21:0) (SMP0225044)

Organism: Homo sapiens
Category: Metabolite Pathway / Metabolic

Summary:
Cardiolipin (CL) is an important component of the inner mitochondrial membrane where it constitutes about 20% of the total lipid composition. It is essential for the optimal function of numerous enzymes that are involved in mitochondrial energy metabolism (Wikipedia). Cardiolipin biosynthesis occurs mainly in the mitochondria, but there also exists an alternative synthesis route for CDP-diacylglycerol that takes place in the endoplasmic reticulum. This second route may supplement this pathway. All membrane-localized enzymes are coloured dark green in the image. First, dihydroxyacetone phosphate (or glycerone phosphate) from glycolysis is used by the cytosolic enzyme glycerol-3-phosphate dehydrogenase [NAD(+)] to synthesize sn-glycerol 3-phosphate. Second, the mitochondrial outer membrane enzyme glycerol-3-phosphate acyltransferase esterifies an acyl-group to the sn-1 position of sn-glycerol 3-phosphate to form 1-acyl-sn-glycerol 3-phosphate (lysophosphatidic acid or LPA). Third, the enzyme 1-acyl-sn-glycerol-3-phosphate acyltransferase converts LPA into phosphatidic acid (PA or 1,2-diacyl-sn-glycerol 3-phosphate) by esterifying an acyl-group to the sn-2 position of the glycerol backbone. PA is then transferred to the inner mitochondrial membrane to continue cardiolipin synthesis. Fourth, magnesium-dependent phosphatidate cytidylyltransferase catalyzes the conversion of PA into CDP-diacylglycerol. Fifth, CDP-diacylglycerol--glycerol-3-phosphate 3-phosphatidyltransferase synthesizes phosphatidylglycerophosphate (PGP). Sixth, phosphatidylglycerophosphatase and protein-tyrosine phosphatase dephosphorylates PGP to form phosphatidylglycerol (PG). Last, cardiolipin synthase catalyzes the synthesis of cardiolipin by transferring a phosphatidyl group from a second CDP-diacylglycerol to PG. It requires a divalent metal cation cofactor.

Reactions among these elements:
1. Dihydroxyacetone phosphate + NADH => Glycerol 3-phosphate + NAD; catalyst: Glycerol-3-phosphate dehydrogenase [NAD(+)], cytoplasmic (GPD1)

Proteins:
Glycerol-3-phosphate dehydrogenase [NAD(+)], cytoplasmic (GPD1, P21695); 1-Acyl-sn-glycerol-3-phosphate acyltransferase epsilon (AGPAT5, Q9NUQ2); Phosphatidate cytidylyltransferase 2 (CDS2, O95674); CDP-diacylglycerol--glycerol-3-phosphate 3-phosphatidyltransferase, mitochondrial (PGS1, Q32NB8); Phosphatidylglycerophosphatase and protein-tyrosine phosphatase 1 (PTPMT1, Q8WUK0); Cardiolipin synthase (CRLS1, Q9UJA2); Glycerol-3-phosphate acyltransferase

Genes in the diagram:
GPAM

Metabolites:
Coenzyme A; Cytidine monophosphate; Cytidine triphosphate; Dihydroxyacetone phosphate; Glycerol 3-phosphate; Hydrogen Ion; NAD; NADH; PG(16:0/16:0); Phosphate; Pyrophosphate; Tridecanoyl-CoA; Water

References:
PMID 16678169, PMID 21173190, PMID 22409430, PMID 16460752, PMID 24549054, PMID 7772607, PMID 14702039, PMID 17974005